One subsystem of AGORA2 Enterococcus faecalis T6, a genome-scale metabolic model of Enterococcus faecalis T6, version 2.01: 6 reactions and 7 genes.

1. Alanine glyoxylate aminotransferase (irreversible), EC 2.6.1.44
   L-alanine + glyoxylate -> Glycine + Pyruvate  (cytosol)
   Genes: WMM_RS16155 and WMM_RS16155

2. Alanine Racemase, EC 5.1.1.1
   L-alanine <-> D-alanine  (cytosol)
   Genes: 1169291.3.787.peg

3. D-alanine--D-alanine ligase (EC 6.3.2.4)
   2 D-alanine + ATP -> ADP + D-Alanyl-D-alanine + proton + hydrogenphosphate  (cytosol)

4. Argininosuccinate Lyase, EC 4.3.2.1
   N(omega)-(L-Arginino)succinate <-> L-arginine + Fumarate  (cytosol)
   Genes: 1169291.3.1926_25.peg

5. L-Asparagine Amidohydrolase / Cyanoamino Acid Metabolism / Nitrogen Metabolism Ec:3.5.1.1 Ec:3.5.1.38
   L-asparagine + Water -> L-aspartate + Ammonium  (cytosol)
   Genes: 1169291.3.1103_15.peg

6. Aspartate Transaminase, EC 2.6.1.1
   2-Oxoglutarate + L-aspartate <-> L-glutamate + Oxaloacetate  (cytosol)
   Genes: 1169291.3.158.peg or 1169291.3.1936.peg or 1169291.3.828.peg

Genes: WMM_RS16155, 1169291.3.787.peg, 1169291.3.1926_25.peg, 1169291.3.158.peg, 1169291.3.1936.peg, 1169291.3.828.peg, 1169291.3.1103_15.peg

Subsystem: Alanine and aspartate metabolism